One subsystem of Gut microbiome atlas model msp_1567, a genome-scale metabolic model of Clostridium disporicum (metagenomic species pangenome msp_1567): 3 reactions.
The model file names no subsystems; reactions are grouped by the subsystem or pathway that their identifiers have in BiGG, VMH, KEGG or MetaCyc, so a group may be only a fragment of its pathway.

1. L-Glutamate racemase, EC 5.1.1.3
   L-Glutamate <=> D-Glutamate  (cytosol)

2. UDP-N-acetylmuramoyl-L-alanine:D-glutamate ligase(ADP-forming), EC 6.3.2.9
   ATP + D-Glutamate + UDP-N-acetylmuramoyl-L-alanine => ADP + Phosphate + H+ + UDP-N-acetylmuramoyl-L-alanyl-D-glutamate  (cytosol)

3. UDP-N-acetylmuramate:L-alanine ligase (ADP-forming), EC 6.3.2.8
   ATP + L-Alanine + UDP-MurNAc => ADP + Phosphate + H+ + UDP-N-acetylmuramoyl-L-alanine  (cytosol)

Subsystem: D-Glutamine and D-glutamate metabolism